One subsystem of GCA_014931415.1 (dienerlab/2026_strain_course), a genome-scale metabolic model of an organism or community that the file does not name: 34 reactions and 3 genes.

1. Acyl-CoA:2-acyl-sn-glycerol-3-phosphate O-acyltransferase, EC 2.3.1.51
   Acyl-CoA + 2-Acyl-sn-glycerol 3-phosphate -> H+ + CoA + 1,2-diacyl-sn-glycerol 3-phosphate  (cytosol)
   Genes: CP063121_1_761
   KEGG R02242; MetaNetX MNXR107401

2. Acyl-CoA:sn-glycerol-3-phosphate 2-O-acyltransferase, EC 2.3.1.15
   Glycerol-3-phosphate + Acyl-CoA -> CoA + 2-Acyl-sn-glycerol 3-phosphate  (cytosol)
   Genes: CP063121_1_751 or CP063121_1_806
   KEGG R06872; MetaNetX MNXR110603

3. 1-tetradecanoyl-sn-glycerol 3-phosphate O-acyltransferase (n-C12:0), EC 2.3.1.51
   H+ + Dodecanoyl-ACP + 1-dodecanoyl-sn-glycerol 3-phosphate -> ACP + 1,2-didodecanoyl-sn-glycerol 3-phosphate  (cytosol)
   Genes: CP063121_1_761

4. 1-tetradecanoyl-sn-glycerol 3-phosphate O-acyltransferase (n-C14:0), EC 2.3.1.51
   H+ + Myristoyl-ACP + 1-tetradecanoyl-sn-glycerol 3-phosphate <-> ACP + 1,2-ditetradecanoyl-sn-glycerol 3-phosphate  (cytosol)
   Genes: CP063121_1_761
   MetaNetX MNXR120588

5. glycerol-3-phosphate acyltransferase (C14:0), EC 2.3.1.15
   Glycerol-3-phosphate + Myristoyl-ACP <-> ACP + 1-tetradecanoyl-sn-glycerol 3-phosphate  (cytosol)
   Genes: CP063121_1_751 or CP063121_1_806
   MetaNetX MNXR120583

6. myristoyl-1-acylglycerol-3-phosphate O-acyltransferase, EC 2.3.1.51
   H+ + Myristoyl-CoA + 1-tetradecanoyl-sn-glycerol 3-phosphate -> CoA + 1,2-ditetradecanoyl-sn-glycerol 3-phosphate  (cytosol)
   Genes: CP063121_1_761
   MetaNetX MNXR120587

7. 1-tetradec-7-enoyl-sn-glycerol 3-phosphate O-acyltransferase (n-C14:1), EC 2.3.1.51
   Tetradecenoyl-ACP + 1-tetradec-7-enoyl-sn-glycerol 3-phosphate -> ACP + 1,2-ditetradec-7-enoyl-sn-glycerol 3-phosphate  (cytosol)
   Genes: CP063121_1_761

8. 1-hexadecanoyl-sn-glycerol 3-phosphate O-acyltransferase (n-C16:0), EC 2.3.1.51
   Palmitoyl-ACP + 1-hexadecanoyl-sn-glycerol 3-phosphate -> ACP + 1,2-dihexadecanoyl-sn-glycerol 3-phosphate  (cytosol)
   Genes: CP063121_1_761

9. 1-hexadec-7-enoyl-sn-glycerol 3-phosphate O-acyltransferase (n-C16:1), EC 2.3.1.51
   Hexadecenoyl-ACP + 1-hexadec-9-enoyl-sn-glycerol 3-phosphate -> ACP + 1,2-dihexadec-9-enoyl-sn-glycerol 3-phosphate  (cytosol)
   Genes: CP063121_1_761

10. 1-octadecanoyl-sn-glycerol 3-phosphate O-acyltransferase (n-C18:0), EC 2.3.1.51
   H+ + Octadecanoyl-ACP + 1-octadecanoyl-sn-glycerol 3-phosphate -> ACP + 1,2-dioctadecanoyl-sn-glycerol 3-phosphate  (cytosol)
   Genes: CP063121_1_761

11. 1-octadec-7-enoyl-sn-glycerol 3-phosphate O-acyltransferase (n-C18:1), EC 2.3.1.51
   Octadecenoyl-ACP + 1-octadec-11-enoyl-sn-glycerol 3-phosphate -> ACP + 1,2-dioctadec-11-enoyl-sn-glycerol 3-phosphate  (cytosol)
   Genes: CP063121_1_761

12. glycerol-3-phosphate acyltransferase (C12:0), EC 2.3.1.15
   Glycerol-3-phosphate + Dodecanoyl-ACP -> ACP + 1-dodecanoyl-sn-glycerol 3-phosphate  (cytosol)
   Genes: CP063121_1_751 or CP063121_1_806

13. glycerol-3-phosphate acyltransferase (C14:1), EC 2.3.1.15
   H+ + Glycerol-3-phosphate + Tetradecenoyl-ACP -> ACP + 1-tetradec-7-enoyl-sn-glycerol 3-phosphate  (cytosol)
   Genes: CP063121_1_751 or CP063121_1_806

14. glycerol-3-phosphate acyltransferase (C16:0), EC 2.3.1.15
   H+ + Glycerol-3-phosphate + Palmitoyl-ACP -> ACP + 1-hexadecanoyl-sn-glycerol 3-phosphate  (cytosol)
   Genes: CP063121_1_751 or CP063121_1_806

15. glycerol-3-phosphate: acyl-coa acyltransferase (16:0), EC 2.3.1.15
   CoA + 1-hexadecanoyl-sn-glycerol 3-phosphate -> H+ + Glycerol-3-phosphate + Palmitoyl-CoA  (cytosol)
   Genes: CP063121_1_751 or CP063121_1_806

16. glycerol-3-phosphate acyltransferase (C16:1), EC 2.3.1.15
   H+ + Glycerol-3-phosphate + Hexadecenoyl-ACP -> ACP + 1-hexadec-9-enoyl-sn-glycerol 3-phosphate  (cytosol)
   Genes: CP063121_1_751 or CP063121_1_806

17. glycerol-3-phosphate acyltransferase (C18:0), EC 2.3.1.15
   Glycerol-3-phosphate + Octadecanoyl-ACP -> ACP + 1-octadecanoyl-sn-glycerol 3-phosphate  (cytosol)
   Genes: CP063121_1_751 or CP063121_1_806

18. stearoyl-1-acylglycerol-3-phosphate O-acyltransferase, EC 2.3.1.51
   H+ + 1-octadecanoyl-sn-glycerol 3-phosphate + strcoa -> CoA + 1,2-dioctadecanoyl-sn-glycerol 3-phosphate  (cytosol)
   Genes: CP063121_1_761

19. glycerol-3-phosphate acyltransferase (C18:1), EC 2.3.1.15
   H+ + Glycerol-3-phosphate + Octadecenoyl-ACP -> ACP + 1-octadec-11-enoyl-sn-glycerol 3-phosphate  (cytosol)
   Genes: CP063121_1_751 or CP063121_1_806

20. myristoyl-glycerol-3-phosphate O-acyltransferase, EC 2.3.1.15
   Glycerol-3-phosphate + Myristoyl-CoA -> CoA + 1-tetradecanoyl-sn-glycerol 3-phosphate  (cytosol)
   Genes: CP063121_1_751 or CP063121_1_806

21. acyl-CoA:sn-glycerol-3-phosphate 1-O-acyltransferase, EC 2.3.1.15
   Glycerol-3-phosphate + strcoa -> CoA + 1-octadecanoyl-sn-glycerol 3-phosphate  (cytosol)
   Genes: CP063121_1_751 or CP063121_1_806

22. isoheptadecanoyl-glycerol-3-phosphate O-acyltransferase, EC 2.3.1.15
   Glycerol-3-phosphate + fa11coa -> CoA + 1-isoheptadecanoyl-sn-glycerol 3-phosphate  (cytosol)
   Genes: CP063121_1_751 or CP063121_1_806

23. isoheptadecanoyl-1-acylglycerol-3-phosphate O-acyltransferase, EC 2.3.1.51
   fa11coa + 1-isoheptadecanoyl-sn-glycerol 3-phosphate -> H+ + CoA + 1,2-diisoheptadecanoyl-sn-glycerol 3-phosphate  (cytosol)
   Genes: CP063121_1_761

24. anteisoheptadecanoyl-glycerol-3-phosphate O-acyltransferase, EC 2.3.1.15
   Glycerol-3-phosphate + fa12coa -> CoA + 1-anteisoheptadecanoyl-sn-glycerol 3-phosphate  (cytosol)
   Genes: CP063121_1_751 or CP063121_1_806

25. anteisoheptadecanoyl-1-acylglycerol-3-phosphate O-acyltransferase, EC 2.3.1.51
   fa12coa + 1-anteisoheptadecanoyl-sn-glycerol 3-phosphate -> H+ + CoA + 1,2-dianteisoheptadecanoyl-sn-glycerol 3-phosphate  (cytosol)
   Genes: CP063121_1_761

26. isotetradecanoyl-glycerol-3-phosphate O-acyltransferase, EC 2.3.1.15
   Glycerol-3-phosphate + fa1coa -> CoA + 1-isotetradecanoyl-sn-glycerol 3-phosphate  (cytosol)
   Genes: CP063121_1_751 or CP063121_1_806

27. isotetradecanoyl-1-acylglycerol-3-phosphate O-acyltransferase, EC 2.3.1.51
   fa1coa + 1-isotetradecanoyl-sn-glycerol 3-phosphate -> H+ + CoA + 1,2-diisotetradecanoyl-sn-glycerol 3-phosphate  (cytosol)
   Genes: CP063121_1_761

28. isopentadecanoyl-glycerol-3-phosphate O-acyltransferase, EC 2.3.1.15
   Glycerol-3-phosphate + fa3coa -> CoA + 1-isopentadecanoyl-sn-glycerol 3-phosphate  (cytosol)
   Genes: CP063121_1_751 or CP063121_1_806

29. isopentadecanoyl-1-acylglycerol-3-phosphate O-acyltransferase, EC 2.3.1.51
   fa3coa + 1-isopentadecanoyl-sn-glycerol 3-phosphate -> H+ + CoA + 1,2-diisopentadecanoyl-sn-glycerol 3-phosphate  (cytosol)
   Genes: CP063121_1_761

30. anteisopentadecanoyl-glycerol-3-phosphate O-acyltransferase, EC 2.3.1.15
   Glycerol-3-phosphate + fa4coa -> CoA + 1-anteisopentadecanoyl-sn-glycerol 3-phosphate  (cytosol)
   Genes: CP063121_1_751 or CP063121_1_806

31. anteisopentadecanoyl-1-acylglycerol-3-phosphate O-acyltransferase, EC 2.3.1.51
   fa4coa + 1-anteisopentadecanoyl-sn-glycerol 3-phosphate -> H+ + CoA + 1,2-dianteisopentadecanoyl-sn-glycerol 3-phosphate  (cytosol)
   Genes: CP063121_1_761

32. isohexadecanoyl-glycerol-3-phosphate O-acyltransferase, EC 2.3.1.15
   Glycerol-3-phosphate + fa6coa -> CoA + 1-isohexadecanoyl-sn-glycerol 3-phosphate  (cytosol)
   Genes: CP063121_1_751 or CP063121_1_806

33. isohexadecanoyl-1-acylglycerol-3-phosphate O-acyltransferase, EC 2.3.1.51
   fa6coa + 1-isohexadecanoyl-sn-glycerol 3-phosphate -> H+ + CoA + 1,2-diisohexadecanoyl-sn-glycerol 3-phosphate  (cytosol)
   Genes: CP063121_1_761

34. palmitoyl-1-acylglycerol-3-phosphate O-acyltransferase, EC 2.3.1.51
   Palmitoyl-CoA + 1-hexadecanoyl-sn-glycerol 3-phosphate -> CoA + 1,2-dihexadecanoyl-sn-glycerol 3-phosphate  (cytosol)
   Genes: CP063121_1_761

Genes: CP063121_1_761, CP063121_1_751, CP063121_1_806

Subsystem: oleate biosynthesis III (cyanobacteria)